beta-Lactam resistance - Psychrobacter sp. P11G5
KEGG pathway psyg01501
Organism: Psychrobacter sp. P11G5 (Prokaryotes > Bacteria > other Gammaproteobacteria > Psychrobacter)
Derived from the reference map by orthology, which does not show that the pathway is active here.
Class: Human Diseases > Drug resistance: antimicrobial

The beta-lactam antibiotics are the most widely used group of antibiotics, which exert their effect by interfering with the structural crosslinking of peptidoglycans in bacterial cell walls. Over the past decades, a rapid increase in the number of beta-lactam-resistant clinical isolates is observed. Bacterial resistance to beta-lactam antibiotics can be achieved by any of the following strategies: producing inactivating enzymes called beta-lactamases, altering the beta-lactam targets of penicillin-binding proteins (PBPs), reducing transport of beta-lactams into the periplasmic space via changes in porins, and using the mechanisms for exclusion of beta-lactams by way of efflux pumps. Resistance may result from intrinsic properties of organisms, through gene mutations, and through plasmid- and transposon-specified genes.

## Interactions and regulation (reference wiring, genes placed by orthology)
  Key: -> activation, -| inhibition, => induced expression, =| repressed expression, --- binding, -+- dissociation, ..> indirect effect, -/- lost interaction, ... state change.
  ampC -| beta-Lactam antibiotics
  beta-Lactam antibiotics -> AK825_06415 [ampG] (indirect effect)
  AK825_06415 [ampG] -> AK825_01790 [nagZ] (indirect effect)

## Genes
  AK825_06415: MFS transporter [K08218]
  AK825_01790: beta-hexosaminidase [K01207; EC 3.2.1.52]
  ampC (AK825_07795): D-alanyl-D-alanine carboxypeptidase [K01467; EC 3.5.2.6]
